Folate biosynthesis in Yarrowia lipolytica
Subsystem of v4.1.2 (Halion1/dFBA-Y.lipo), a genome-scale metabolic model of Yarrowia lipolytica. It holds 12 reactions and 8 genes.

1. 4-amino-4-deoxychorismate synthase (y000066), EC 2.6.1.85
   chorismate + L-glutamine -> 4-amino-4-deoxychorismate + L-glutamate  (cytoplasm)
   Genes: YALI0A05379g
   Note: Reaction included due to orthology with S. cerevisiae gene, added by getModelFromHomology

2. dihydrofolate synthase (y000346), EC 6.3.2.12
   7,8-dihydropteroate + ATP + L-glutamate -> ADP + dihydrofolic acid + H+ + phosphate  (cytoplasm)
   Genes: YALI0A10032g
   Evidence: PMID 11731153
   Note: Reaction included due to orthology with S. cerevisiae gene, added by getModelFromHomology

3. dihydrofolate reductase (y000344), EC 1.5.1.3
   dihydrofolic acid + H+ + NADPH -> NADP(+) + THF  (cytoplasm)
   Genes: YALI0C12771g
   Note: Reaction included due to orthology with S. cerevisiae gene, added by getModelFromHomology

4. tetrahydrofolate:L-glutamate gamma-ligase (ADP-forming) (y001031), EC 6.3.2.17
   ATP + L-glutamate + THF <-> 5,6,7,8-tetrahydrofolyl-L-glutamic acid + ADP + H+ + phosphate  (cytoplasm)
   Genes: YALI0A10032g or YALI0E24497g
   Evidence: PMID 10799479, 21190580

5. dihydrofolate reductase (y000345), EC 1.5.1.3
   dihydrofolic acid + H+ + NADPH -> NADP(+) + THF  (mitochondrion)
   Genes: YALI0C12771g
   Note: Reaction included due to orthology with S. cerevisiae gene, added by getModelFromHomology

6. dihydroneopterin aldolase (y000347), EC 2.5.1.15, 2.7.6.3, 4.1.2.25
   7,8-dihydroneopterin -> 2-amino-6-(hydroxymethyl)-7,8-dihydropteridin-4-ol + glycolaldehyde  (mitochondrion)
   Genes: YALI0A02541g
   Note: Reaction included due to orthology with S. cerevisiae gene, added by getModelFromHomology

7. 2-amino-4-hydroxy-6-hydroxymethyldihydropteridine diphosphokinase (y000017), EC 2.5.1.15, 2.7.6.3, 4.1.2.25
   2-amino-6-(hydroxymethyl)-7,8-dihydropteridin-4-ol + ATP -> (2-amino-4-hydroxy-7,8-dihydropteridin-6-yl)methyl trihydrogen diphosphate + AMP + H+  (mitochondrion)
   Genes: YALI0A02541g
   Note: Reaction included due to orthology with S. cerevisiae gene, added by getModelFromHomology

8. dihydropteroate synthase (y000351), EC 2.5.1.15, 2.7.6.3, 4.1.2.25
   (2-amino-4-hydroxy-7,8-dihydropteridin-6-yl)methyl trihydrogen diphosphate + 4-aminobenzoate -> 7,8-dihydropteroate + diphosphate  (mitochondrion)
   Genes: YALI0A02541g
   Note: Reaction included due to orthology with S. cerevisiae gene, added by getModelFromHomology

9. dihydropteroate synthase (y000350), EC 2.5.1.15, 2.7.6.3, 4.1.2.25
   2-amino-6-(hydroxymethyl)-7,8-dihydropteridin-4-ol + 4-aminobenzoate -> 7,8-dihydropteroate + H2O  (mitochondrion)
   Genes: YALI0A02541g
   Note: Reaction included due to orthology with S. cerevisiae gene, added by getModelFromHomology

10. GTP cyclohydrolase I (y000524), EC 3.5.4.16
   GTP + H2O -> 7,8-dihydroneopterin 3'-triphosphate + formate + H+  (cytoplasm)
   Genes: YALI0A10310g
   Note: Reaction included due to orthology and bidirectional BLAST with S. cerevisiae gene, added by getModelFromHomology

11. alkaline phosphatase (dihydroneopterin) (y000188), EC 3.1.3.1, 3.1.3.54, 3.1.7.6
   7,8-dihydroneopterin 3'-triphosphate + 3 H2O -> 7,8-dihydroneopterin + 2 H+ + 3 phosphate  (cytoplasm)
   Genes: YALI0F16709g
   Note: Reaction included due to orthology and bidirectional BLAST with S. cerevisiae gene, added by getModelFromHomology

12. GTP cyclohydrolase II (y000525), EC 3.5.4.25
   GTP + 3 H2O -> 2,5-diamino-4-hydroxy-6-(5-phosphoribosylamino)pyrimidine + diphosphate + formate + 2 H+  (cytoplasm)
   Genes: YALI0E02288g
   Note: Reaction included due to orthology and bidirectional BLAST with S. cerevisiae gene, added by getModelFromHomology